Valine, leucine and isoleucine biosynthesis in Listeria seeligeri serovar 1/2b (strain ATCC 35967 / DSM 20751 / CIP 100100 / SLCC 3954)
Subsystem of Path2Models BMID000000141175, a genome-scale metabolic model of Listeria seeligeri serovar 1/2b (strain ATCC 35967 / DSM 20751 / CIP 100100 / SLCC 3954). It holds 24 reactions and 21 genes.
The model assigns no subsystems; reactions are grouped by the KEGG pathway of their KEGG reaction, so a group may be only a fragment of its pathway. Arrows are two-way because the pipeline did not curate directions.

1. R03898, EC 4.2.1.35
   H2O + citraconate(2-) <-> D-erythro-3-methylmalate(2-)  (intracellular)
   Genes: leuC [lse_1971] or leuD [lse_1972]

2. (2R,3S)-3-methylmalate:NAD+ oxidoreductase, EC 1.1.1.85, 1.1.1.n5
   NADH(2-) + CO(2) + 2-oxobutanoate <-> D-erythro-3-methylmalate(2-) + NAD(+)  (intracellular)
   Genes: leuB [lse_1970]

3. 3-Isopropylmalate:NAD+ oxidoreductase, EC 1.1.1.85
   H(+) + NADH(2-) + (2S)-2-isopropyl-3-oxosuccinate(2-) <-> NAD(+) + (2R,3S)-3-isopropylmalate(2-)  (intracellular)
   Genes: leuB [lse_1970] or MetaCyc_GI10_2021_MONOMER

4. 3-Isopropylmalate hydro-lyase, EC 4.2.1.33
   (2R,3S)-3-isopropylmalate(2-) <-> 2-isopropylmaleate(2-) + H2O  (intracellular)
   Genes: leuC [lse_1971] or leuD [lse_1972] or MetaCyc_GI10_2022_MONOMER or MetaCyc_GI10_2023_MONOMER

5. 2-Isopropylmalate hydro-lyase, EC 4.2.1.33
   (2S)-2-isopropylmalate(2-) <-> 2-isopropylmaleate(2-) + H2O  (intracellular)
   Genes: leuC [lse_1971] or leuD [lse_1972] or MetaCyc_GI10_2022_MONOMER or MetaCyc_GI10_2023_MONOMER

6. L-leucine:NAD+ oxidoreductase (deaminating), EC 1.4.1.9
   H(+) + NADH(2-) + NH4(+) + 4-methyl-2-oxopentanoate <-> L-leucine zwitterion + H2O + NAD(+)  (intracellular)
   Genes: LSE_RS04430 [lse_0881]

7. L-Leucine:2-oxoglutarate aminotransferase, EC 2.6.1.42, 2.6.1.6, 2.6.1.67
   4-methyl-2-oxopentanoate + L-glutamate <-> L-leucine zwitterion + 2-oxoglutarate  (intracellular)
   Genes: LSE_RS04430 [lse_0881] or MetaCyc_GI10_903_MONOMER

8. L-Valine:2-oxoglutarate aminotransferase, EC 2.6.1.42, 2.6.1.6
   3-methyl-2-oxobutanoate + L-glutamate <-> L-valine zwitterion + 2-oxoglutarate  (intracellular)
   Genes: LSE_RS04430 [lse_0881] or MetaCyc_GI10_903_MONOMER

9. L-Isoleucine:2-oxoglutarate aminotransferase, EC 2.6.1.42, 2.6.1.67
   2-oxoglutarate + L-isoleucine zwitterion <-> (S)-3-methyl-2-oxovalerate + L-glutamate  (intracellular)
   Genes: LSE_RS04430 [lse_0881] or MetaCyc_GI10_903_MONOMER

10. (R)-2,3-Dihydroxy-3-methylpentanoate hydro-lyase, EC 4.2.1.9
   H2O + (S)-3-methyl-2-oxovalerate <-> (2R,3R)-2,3-dihydroxy-3-methylpentanoate  (intracellular)
   Genes: ilvD [lse_1965] or MetaCyc_GI10_2016_MONOMER

11. (R)-2,3-Dihydroxy-3-methylpentanoate:NADP+ oxidoreductase (isomerizing), EC 1.1.1.86
   H(+) + (R)-3-hydroxy-3-methyl-2-oxopentanoate + NADPH <-> (2R,3R)-2,3-dihydroxy-3-methylpentanoate + NADP(+)  (intracellular)
   Genes: ilvC [lse_1968]

12. (R)-2,3-Dihydroxy-3-methylbutanoate:NADP+ oxidoreductase (isomerizing), EC 1.1.1.86
   H(+) + 3-hydroxy-3-methyl-2-oxobutanoate + NADPH <-> NADP(+) + 2,3-dihydroxy-3-methylbutanoate  (intracellular)
   Genes: ilvC [lse_1968]

13. 2,3-Dihydroxy-3-methylbutanoate hydro-lyase, EC 4.2.1.9
   2,3-dihydroxy-3-methylbutanoate <-> H2O + 3-methyl-2-oxobutanoate  (intracellular)
   Genes: ilvD [lse_1965] or MetaCyc_GI10_2016_MONOMER

14. acetyl-CoA:3-methyl-2-oxobutanoate C-acetyltransferase (thioester-hydrolysing, carboxymethyl-forming), EC 2.3.3.13, 4.1.3.12
   H2O + acetyl-CoA(4-) + 3-methyl-2-oxobutanoate <-> H(+) + CoA + (2S)-2-isopropylmalate(2-)  (intracellular)
   Genes: LSE_RS09910 [lse_1969] or MetaCyc_GI10_2020_MONOMER

15. L-Valine:pyruvate aminotransferase, EC 2.6.1.66
   3-methyl-2-oxobutanoate + L-alanine zwitterion <-> L-valine zwitterion + pyruvate  (intracellular)
   Genes: LSE_RS04430 [lse_0881]

16. pyruvate:2-oxobutanoate acetaldehydetransferase (decarboxylating), EC 2.2.1.6, 4.1.3.18
   H(+) + 2-oxobutanoate + pyruvate <-> (S)-2-hydroxy-2-ethyl-3-oxobutanoate + CO(2)  (intracellular)
   Genes: ilvB [lse_1966] or ilvN [lse_1967] or alsS [lse_1988] or MetaCyc_GI10_2017_MONOMER or MetaCyc_GI10_2018_MONOMER or MetaCyc_GI10_2039_MONOMER

17. (S)-2-Aceto-2-hydroxybutanoate:NADP+ oxidoreductase (isomerizing), EC 1.1.1.86, 5.4.99.3
   (S)-2-hydroxy-2-ethyl-3-oxobutanoate <-> (R)-3-hydroxy-3-methyl-2-oxopentanoate  (intracellular)
   Genes: ilvC [lse_1968]

18. pyruvate:pyruvate acetaldehydetransferase (decarboxylating), EC 2.2.1.6, 4.1.3.18
   H(+) + 2 pyruvate <-> CO(2) + 2-acetyllactate  (intracellular)
   Genes: ilvB [lse_1966] or ilvN [lse_1967] or alsS [lse_1988] or MetaCyc_GI10_2017_MONOMER or MetaCyc_GI10_2018_MONOMER or MetaCyc_GI10_2039_MONOMER

19. 2-Acetolactate methylmutase, EC 1.1.1.86, 5.4.99.3
   3-hydroxy-3-methyl-2-oxobutanoate <-> 2-acetyllactate  (intracellular)
   Genes: ilvC [lse_1968]

20. R01652, EC 1.1.1.85
   H(+) + (2S)-2-isopropyl-3-oxosuccinate(2-) <-> CO(2) + 4-methyl-2-oxopentanoate  (intracellular)
   Genes: leuB [lse_1970]

21. L-Valine:NAD+ oxidoreductase(deaminating), EC 1.4.1.23, 1.4.1.9
   H(+) + NADH(2-) + NH4(+) + 3-methyl-2-oxobutanoate <-> L-valine zwitterion + H2O + NAD(+)  (intracellular)
   Genes: LSE_RS04430 [lse_0881]

22. L-Isoleucine:NAD+ oxidoreductase(deaminating), EC 1.4.1.9
   H2O + L-isoleucine zwitterion + NAD(+) <-> H(+) + NADH(2-) + NH4(+) + (S)-3-methyl-2-oxovalerate  (intracellular)
   Genes: LSE_RS04430 [lse_0881]

23. L-threonine ammonia-lyase (2-oxobutanoate-forming), EC 4.3.1.19
   NH4(+) + 2-oxobutanoate <-> L-threonine zwitterion  (intracellular)
   Genes: ilvA [lse_1973] or MetaCyc_GI10_2024_MONOMER

24. (R)-2-Methylmalate hydro-lyase, EC 4.2.1.35
   H2O + citraconate(2-) <-> D-citramalate(2-)  (intracellular)
   Genes: leuC [lse_1971] or leuD [lse_1972]